Pyruvate metabolism in an organism or community that the file does not name
Subsystem of bin25_SPAdes_re-assembly_contigs.fa_assembly.RAST.mdl (vicru93/Community-scale-metabolic-modelling-in-AD), a genome-scale metabolic model of an organism or community that the file does not name. It holds 6 reactions and 13 genes.
The model file names no subsystems; reactions are grouped by the subsystem or pathway that their identifiers have in BiGG, VMH, KEGG or MetaCyc, so a group may be only a fragment of its pathway.

reaction | equation | compartment | EC | gene rule | PMID
rxn00935_c0: (S)-Malate:(acceptor) oxidoreductase | FAD + H+ + L-Malate <-> Oxaloacetate + FADH2 | cytosol | 1.1.5.4 | bin25_SPAdes_re-assembly_contigs.fa_assembly.RAST.CDS.1904 and bin25_SPAdes_re-assembly_contigs.fa_assembly.RAST.CDS.1904_mRNA | -
rxn00151_c0: ATP:pyruvate,phosphate phosphotransferase | ATP + Phosphate + Pyruvate -> PPi + AMP + Phosphoenolpyruvate + 2 H+ | cytosol | 2.7.9.1 | bin25_SPAdes_re-assembly_contigs.fa_assembly.RAST.CDS.916_mRNA and bin25_SPAdes_re-assembly_contigs.fa_assembly.RAST.CDS.916 | -
rxn00227_c0: Acetyl phosphate phosphohydrolase | H2O + Acetylphosphate -> Phosphate + Acetate + H+ | cytosol | 3.6.1.7 | bin25_SPAdes_re-assembly_contigs.fa_assembly.RAST.CDS.2406 | -
rxn01241_c0: Dihydrolipoamide:NAD+ oxidoreductase | NAD + Dihydrolipoamide <-> NADH + H+ + Lipoamide | cytosol | 1.8.1.4 | (bin25_SPAdes_re-assembly_contigs.fa_assembly.RAST.CDS.2657_mRNA and bin25_SPAdes_re-assembly_contigs.fa_assembly.RAST.CDS.2657) or (bin25_SPAdes_re-assembly_contigs.fa_assembly.RAST.CDS.3063_mRNA and bin25_SPAdes_re-assembly_contigs.fa_assembly.RAST.CDS.3063) | -
rxn01274_c0: (R)-S-Lactoylglutathione hydrolase | H2O + (R)-S-Lactoylglutathione -> GSH + H+ + D-Lactate | cytosol | 3.1.2.6 | bin25_SPAdes_re-assembly_contigs.fa_assembly.RAST.CDS.2964_mRNA and bin25_SPAdes_re-assembly_contigs.fa_assembly.RAST.CDS.2964 | -
rxn01834_c0: (R)-S-Lactoylglutathione methylglyoxal-lyase (isomerizing) | (R)-S-Lactoylglutathione <-> GSH + 2-Oxopropanal | cytosol | 4.4.1.5 | bin25_SPAdes_re-assembly_contigs.fa_assembly.RAST.CDS.1385_mRNA and bin25_SPAdes_re-assembly_contigs.fa_assembly.RAST.CDS.1385 | -